Path2Models BMID000000140654: Inositol phosphate metabolism
Organism: Methylobacterium extorquens (strain DSM 5838 / DM4)
7 reactions and 14 genes.
The model assigns no subsystems; reactions are grouped by the KEGG pathway of their KEGG reaction, so a group may be only a fragment of its pathway. Arrows are two-way because the pipeline did not curate directions.

reaction | equation | compartment | EC | gene rule | PMID
D-glyceraldehyde-3-phosphate aldose-ketose-isomerase | glycerone phosphate <-> D-glyceraldehyde 3-phosphate | intracellular | 5.3.1.1 | tpiA [METDI5716] or MetaCyc_GJA1_5625_MONOMER | -
1D-myo-inositol-3-phosphate lyase (isomerizing) | beta-D-glucose 6-phosphate(2-) <-> 1D-myo-inositol 3-phosphate(2-) | intracellular | 5.5.1.4 | METD_RS00615 [METDI0128] or METD_RS15435 [METDI3438] or MetaCyc_GJA1_124_MONOMER or MetaCyc_GJA1_3368_MONOMER | -
1D-myo-Inositol 3-phosphate phosphohydrolase | H2O + 1D-myo-inositol 3-phosphate(2-) <-> myo-inositol + phosphate | intracellular | 3.1.3.25 | METD_RS02615 [METDI0579] or METD_RS04535 [METDI1035] or hisN [METDI5609] or MetaCyc_GJA1_563_MONOMER or MetaCyc_GJA1_999_MONOMER or MetaCyc_GJA1_5518_MONOMER | -
1D-myo-Inositol 4-phosphate phosphohydrolase | H2O + 1D-myo-inositol 4-phosphate(2-) <-> myo-inositol + phosphate | intracellular | 3.1.3.25 | METD_RS02615 [METDI0579] or METD_RS04535 [METDI1035] or hisN [METDI5609] or MetaCyc_GJA1_563_MONOMER or MetaCyc_GJA1_999_MONOMER or MetaCyc_GJA1_5518_MONOMER | -
1D-myo-Inositol 1-phosphate phosphohydrolase | H2O + 1D-myo-inositol 1-phosphate(2-) <-> myo-inositol + phosphate | intracellular | 3.1.3.25 | METD_RS02615 [METDI0579] or METD_RS04535 [METDI1035] or hisN [METDI5609] | -
3-Oxopropanoate:NAD+ oxidoreductase (decarboxylating, CoA-acetylating) | CoA + 3-oxopropanoate + NAD(+) <-> NADH(2-) + CO(2) + acetyl-CoA(4-) | intracellular | 1.2.1.-, 1.2.1.18, 1.2.1.27 | METD_RS08110 [METDI1870] or MetaCyc_GJA1_1819_MONOMER | -
3-Oxopropanoate:NADP+ oxidoreductase (decarboxylating, CoA-acetylating) | CO(2) + acetyl-CoA(4-) + NADPH <-> CoA + 3-oxopropanoate + NADP(+) | intracellular | 1.2.1.-, 1.2.1.18 | METD_RS08110 [METDI1870] | -